Cardiolipin Biosynthesis CL(8:0/i-12:0/i-14:0/i-22:0) (SMP0374991)

Organism: Homo sapiens
Category: Metabolite Pathway / Metabolic

Summary:
Cardiolipin (CL) is an important component of the inner mitochondrial membrane where it constitutes about 20% of the total lipid composition. It is essential for the optimal function of numerous enzymes that are involved in mitochondrial energy metabolism (Wikipedia). Cardiolipin biosynthesis occurs mainly in the mitochondria, but there also exists an alternative synthesis route for CDP-diacylglycerol that takes place in the endoplasmic reticulum. This second route may supplement this pathway. All membrane-localized enzymes are coloured dark green in the image. First, dihydroxyacetone phosphate (or glycerone phosphate) from glycolysis is used by the cytosolic enzyme glycerol-3-phosphate dehydrogenase [NAD(+)] to synthesize sn-glycerol 3-phosphate. Second, the mitochondrial outer membrane enzyme glycerol-3-phosphate acyltransferase esterifies an acyl-group to the sn-1 position of sn-glycerol 3-phosphate to form 1-acyl-sn-glycerol 3-phosphate (lysophosphatidic acid or LPA). Third, the enzyme 1-acyl-sn-glycerol-3-phosphate acyltransferase converts LPA into phosphatidic acid (PA or 1,2-diacyl-sn-glycerol 3-phosphate) by esterifying an acyl-group to the sn-2 position of the glycerol backbone. PA is then transferred to the inner mitochondrial membrane to continue cardiolipin synthesis. Fourth, magnesium-dependent phosphatidate cytidylyltransferase catalyzes the conversion of PA into CDP-diacylglycerol. Fifth, CDP-diacylglycerol--glycerol-3-phosphate 3-phosphatidyltransferase synthesizes phosphatidylglycerophosphate (PGP). Sixth, phosphatidylglycerophosphatase and protein-tyrosine phosphatase dephosphorylates PGP to form phosphatidylglycerol (PG). Last, cardiolipin synthase catalyzes the synthesis of cardiolipin by transferring a phosphatidyl group from a second CDP-diacylglycerol to PG. It requires a divalent metal cation cofactor.

Proteins:
Glycerol-3-phosphate dehydrogenase [NAD(+)], cytoplasmic (GPD1, P21695); 1-Acyl-sn-glycerol-3-phosphate acyltransferase epsilon (AGPAT5, Q9NUQ2); Phosphatidate cytidylyltransferase 2 (CDS2, O95674); CDP-diacylglycerol--glycerol-3-phosphate 3-phosphatidyltransferase, mitochondrial (PGS1, Q32NB8); Phosphatidylglycerophosphatase and protein-tyrosine phosphatase 1 (PTPMT1, Q8WUK0); Cardiolipin synthase (CRLS1, Q9UJA2); Glycerol-3-phosphate acyltransferase

Genes in the diagram:
GPAM

Metabolites:
CDP-DG(i-14:0/i-22:0); Coenzyme A; Cytidine monophosphate; Cytidine triphosphate; Dihydroxyacetone phosphate; Glycerol 3-phosphate; Hydrogen Ion; Isododecanoyl-CoA; LysoPA(8:0/0:0); NAD; NADH; Octanoyl-CoA; PA(8:0/i-12:0); PG(16:0/16:0); Phosphate; Pyrophosphate; Water

Reactions among these elements:
1. Dihydroxyacetone phosphate + NADH => Glycerol 3-phosphate + NAD; catalyst: Glycerol-3-phosphate dehydrogenase [NAD(+)], cytoplasmic (GPD1)
2. Octanoyl-CoA + Glycerol 3-phosphate => Coenzyme A + LysoPA(8:0/0:0); catalyst: Glycerol-3-phosphate acyltransferase (GPAM)
3. LysoPA(8:0/0:0) + Isododecanoyl-CoA => Coenzyme A + PA(8:0/i-12:0); catalyst: 1-Acyl-sn-glycerol-3-phosphate acyltransferase epsilon

References:
PMID 16678169, PMID 21173190, PMID 22409430, PMID 18238778, PMID 24549054, PMID 7772607, PMID 14702039, PMID 17974005